1196186.3 (emmamglass/PATHGENN): Steroid hormone biosynthesis
Organism: Listeria monocytogenes serotype 1/2a str. 08-7669
3 reactions and 2 genes.
The model file names no subsystems; reactions are grouped by the subsystem or pathway that their identifiers have in BiGG, VMH, KEGG or MetaCyc, so a group may be only a fragment of its pathway.
The model names genes by KEGG entries, such as lla:L176238. These are probably homologs, not this organism's own genes.

1. 5alpha-pregnane-3,20-dione:NADP+ 5-oxidoreductase (rxn01583_c), EC 1.3.1.22, 1.3.1.30
   5alpha-Pregnane-3,20-dione + NADP <-> Progesterone + NADPH + H+  (cytosol)
   Genes: lla:L176238

2. 5alpha-Dihydrodeoxycorticosterone:NADP+ 5-oxidoreductase (rxn14322_c), EC 1.3.1.30
   DOC + NADPH + H+ <-> Allopregnane-21-ol-3,20-dione + NADP  (cytosol)
   Genes: lla:L176238

3. Estrone 3-sulfate sulfohydrolase (rxn02798_c), EC 3.1.6.1, 3.1.6.2
   Estrone 3-sulfate + H2O -> Estrone + Sulfate + H+  (cytosol)
   Genes: vir:X953_15095

Genes: lla:L176238, vir:X953_15095